One subsystem of 1263011.0 (lanl/friendlyNets), a genome-scale metabolic model of Firmicutes bacterium CAG:238: 8 reactions and 6 genes.
The model file names no subsystems; reactions are grouped by the subsystem or pathway that their identifiers have in BiGG, VMH, KEGG or MetaCyc, so a group may be only a fragment of its pathway.

- NADP + 5-10-Methylenetetrahydrofolate <=> 5-10-Methenyltetrahydrofolate + NADPH in the cytosol. 5,10-methylenetetrahydrofolate:NADP+ oxidoreductase (EC 1.5.1.5), encoded by CDA90625.1.
- H2O + 5-10-Methenyltetrahydrofolate <=> H+ + 10-Formyltetrahydrofolate in the cytosol. 5,10-Methenyltetrahydrofolate 5-hydrolase(decyclizing) (EC 3.5.4.9), encoded by CDA90625.1.
- NH3 + 5-10-Methenyltetrahydrofolate => 5-Formiminotetrahydrofolate + 2 H+ in the cytosol. 5-Formiminotetrahydrofolate ammonia-lyase (cyclizing) (EC 4.3.1.4), encoded by CDA89855.1.
- N-Formyl-GAR + 2 H+ + Tetrahydrofolate <=> GAR + H2O + 5-10-Methenyltetrahydrofolate in the cytosol. rxn03005 (EC 2.1.2.2), encoded by CDA92554.1.
- H2O + 5-10-Methenyltetrahydrofolate <=> 5-Formyltetrahydrofolate + H+ in the cytosol. S-Aminomethyldihydrolipoylprotein:(6S)-tetrahydrofolate aminomethyltransferase (ammonia-forming) (EC 2.1.2.10), encoded by CDA90653.1.
- ATP + Formate + Tetrahydrofolate => ADP + Phosphate + 10-Formyltetrahydrofolate in the cytosol. Formate:tetrahydrofolate ligase (ADP-forming) (EC 6.3.4.3), encoded by CDA90531.1.
- NADP + Tetrahydrofolate <=> NADPH + H+ + Dihydrofolate in the cytosol. 5,6,7,8-Tetrahydrofolate:NADP+ oxidoreductase (EC 1.5.1.3), encoded by CDA91877.1.
- Dihydrofolate + NADP <=> Folate + NADPH + H+ in the cytosol. Dihydrofolate:NADP+ oxidoreductase (EC 1.5.1.3), encoded by CDA91877.1.

Subsystem: One carbon pool by folate